Exchange and demand reactions in an organism or community that the file does not name
Subsystem of ModelinRefCondition_atocophe_c (bgoli/cbmpy-dev), a genome-scale metabolic model of an organism or community that the file does not name. It holds 61 reactions.

Boundary reactions, cytosol, both ways: DNA; Cyanophycin (multi-Larginyl-poli [L--aspartic acid]) polimer (n); Growing PHB granule; N1-(alpha-D-ribosyl)-5,6-dimethylbenzimidazole.

Boundary reactions, extracellular space, both ways: Phosphate; Fe3+; potassium; Sulfate; H2O; Cu2+; Fe2+; magnesium; Bicarbonate; O2; Sodium; Mn2+; Molybdate; Nitrate; nickel; Calcium; Co2+; H+; Zinc.

Boundary reactions, extracellular space, leaves the system: L-Alanine; L-Glutamate; L-Lysine; Glycine; Ammonium; L-Malate; Succinate; Spermidine; L-Histidine; Cyanate; H2; Pyruvate; L-Leucine; Acetate; Citrate; L-Serine; L-Glutamine; butane-2,3-diol; Putrescine; L-Arginine; D-Glucose; Fumarate; L-Proline; Ethanol; Urea; D-Fructose; CO2; Carbon monoxide; Sucrose; 2-Oxoglutarate; 2-(beta-D-Glucosyl)-sn-glycerol.

Boundary reactions, cytosol, leaves the system: Glycogen; 5-Methylthio-5-deoxy-D-ribulose 1-phosphate; alpha-Tocopherol; PHB granule; DNA 5-methylcytosine; Cyanophycin (multi-Larginyl-poli [L--aspartic acid]) polimer (n+2).

Boundary reactions, extracellular space, enters the system: Photon.